SRR9220044.asm1 (Gibbons-Lab/2021_microbiome_course_data): Propanoate metabolism
Organism: an organism or community that the file does not name
4 reactions and 2 genes.
The model file names no subsystems; reactions are grouped by the subsystem or pathway that their identifiers have in BiGG, VMH, KEGG or MetaCyc, so a group may be only a fragment of its pathway.

1. APAT_1
   ATP + Propionate (n-C3:0) <=> Propionyladenylate + Diphosphate  (cytosol)
   Genes: k141_133_54

2. PACPT_1
   CoA + Propionyladenylate <=> AMP + Propanoyl-CoA  (cytosol)
   Genes: k141_133_54

3. Propionyl-CoA carboxylase (PPCOAC), EC 6.4.1.3
   ATP + Bicarbonate + Propanoyl-CoA => ADP + H+ + (S)-Methylmalonyl-CoA + Phosphate  (cytosol)
   Genes: k141_69_34

4. (S)-Methylmalonate semialdehyde:NAD+ oxidoreductase (CoA-propanoylating) (MMTSAO), EC 1.2.1.27
   CoA + (S)-Methylmalonate semialdehyde + NAD+ => CO2 + NADH + Propanoyl-CoA  (cytosol)